One subsystem of AGORA2 Bacillus wiedmannii BAG5X2 1, a genome-scale metabolic model of Bacillus wiedmannii BAG5X2 1, version 2.01: 6 reactions and 16 genes.

1. phenylacetate-CoA ligase (hydroxyphenylacetate), EC 6.2.1.-
   4-hydroxyphenylacetate + ATP + CoA <=> AMP + 4-Hydroxyphenylacetyl-CoA + Diphosphate  (cytosol)

2. indolepyruvate ferredoxin oxidoreductase (hydroxyphenylpyvurate), EC 1.2.7.8
   3-(4-hydroxyphenyl)pyruvate + CoA + Oxidized ferredoxin + H+ <=> CO2 + Reduced ferredoxin + 4-Hydroxyphenylacetyl-CoA  (cytosol)

3. prephenate dehydrogenase, EC 1.3.1.12
   NAD+ + Prephenate => 3-(4-hydroxyphenyl)pyruvate + CO2 + NADH  (cytosol)
   Genes: 1053191.3.2167_15.peg

4. 4-Hydroxyphenylpyruvate:Oxygen Oxidoreductase, EC 1.13.11.27
   3-(4-hydroxyphenyl)pyruvate + O2 => CO2 + homogentisate  (cytosol)
   Genes: Bacillus_wiedmannii_BAG5X2_1__.RAST.CDS.5822

5. Tyrosine Transaminase, EC 2.6.1.1, 2.6.1.5, 2.6.1.57, 2.6.1.9
   2-Oxoglutarate + L-tyrosine <=> 3-(4-hydroxyphenyl)pyruvate + L-glutamate  (cytosol)
   Genes: 1053191.3.1213_21.peg or 1053191.3.2047_21.peg or 1053191.3.2166_17_20.peg or 1053191.3.2166_17_20.peg or 1053191.3.2378_21.peg or 1053191.3.2446_21.peg or 1053191.3.2498_21.peg or 1053191.3.2530_21.peg or 1053191.3.3233_21.peg or 1053191.3.3646_16_21.peg or 1053191.3.3646_16_21.peg or 1053191.3.3673_17_20.peg or 1053191.3.3673_17_20.peg or 1053191.3.4848_21.peg or 1053191.3.5497_21.peg or 1053191.3.5502_21.peg

6. PrephenateNADP+ oxidoreductase(decarboxylating), EC 1.3.1.13
   NADP+ + Prephenate => 3-(4-hydroxyphenyl)pyruvate + CO2 + NADPH  (cytosol)
   Genes: Bacillus_wiedmannii_BAG5X2_1__.RAST.CDS.2202

Genes: Bacillus_wiedmannii_BAG5X2_1__.RAST.CDS.5822, 1053191.3.2167_15.peg, Bacillus_wiedmannii_BAG5X2_1__.RAST.CDS.2202, 1053191.3.1213_21.peg, 1053191.3.2047_21.peg, 1053191.3.2166_17_20.peg, 1053191.3.2378_21.peg, 1053191.3.2446_21.peg, 1053191.3.2498_21.peg, 1053191.3.2530_21.peg, 1053191.3.3233_21.peg, 1053191.3.3646_16_21.peg, 1053191.3.3673_17_20.peg, 1053191.3.4848_21.peg, 1053191.3.5497_21.peg, 1053191.3.5502_21.peg

Subsystem: Tyrosine metabolism